Path2Models BMID000000141138: Pyruvate metabolism
Organism: Haloquadratum walsbyi (strain DSM 16790 / HBSQ001)
31 reactions and 46 genes.
The model assigns no subsystems; reactions are grouped by the KEGG pathway of their KEGG reaction, so a group may be only a fragment of its pathway. Arrows are two-way because the pipeline did not curate directions.

reaction | equation | compartment | EC | gene rule | PMID
(R)-S-Lactoylglutathione methylglyoxal-lyase (isomerizing) | methylglyoxal + glutathione ⇌ (R)-S-lactoylglutathionate(1-) | intracellular | 4.4.1.5 | HQ_RS00660 or HQ_RS03120 or HQ_RS03710 or HQ_RS10665 or MetaCyc_GJSR_769_MONOMER or MetaCyc_GJSR_2195_MONOMER | -
(R)-S-Lactoylglutathione hydrolase | H(+) + (R)-lactate + glutathione ⇌ (R)-S-lactoylglutathionate(1-) + H2O | intracellular | 3.1.2.6 | HQ_RS01945 or HQ_RS10920 or MetaCyc_GJSR_402_MONOMER or MetaCyc_GJSR_2255_MONOMER | -
Acetyl phosphate phosphohydrolase | H2O + acetyl phosphate(2-) ⇌ H(+) + acetate + phosphate | intracellular | 3.6.1.7 | HQ_RS02685 | -
Acetaldehyde:NAD+ oxidoreductase | H2O + acetaldehyde + NAD(+) ⇌ 2 H(+) + NADH(2-) + acetate | intracellular | 1.17.1.4, 1.2.1.18, 1.2.1.19, 1.2.1.21, 1.2.1.22, 1.2.1.24, 1.2.1.28, 1.2.1.3, 1.2.1.31, 1.2.1.32, 1.2.1.36, 1.2.1.39, 1.2.1.41, 1.2.1.46, 1.2.1.47, 1.2.1.48, 1.2.1.5, 1.2.1.69, 1.2.1.8, 1.5.1.12 | HQ_RS05000 or MetaCyc_GJSR_443_MONOMER or MetaCyc_GJSR_1045_MONOMER | -
ATP:acetate adenylyltransferase | H(+) + acetate + ATP ⇌ diphosphate(3-) + acetyl AMP | intracellular | 6.2.1.1 | acs | -
acetyl adenylate:CoA acetyltransferase | H(+) + AMP + acetyl-CoA(4-) ⇌ CoA + acetyl AMP | intracellular | 6.2.1.1 | acs | -
Acetaldehyde:NADP+ oxidoreductase | H2O + NADP(+) + acetaldehyde ⇌ 2 H(+) + acetate + NADPH | intracellular | 1.2.1.3, 1.2.1.4, 1.2.1.5 | HQ_RS05000 | -
Acetate:CoA ligase (ADP-forming) | CoA + acetate + ATP ⇌ acetyl-CoA(4-) + ADP + phosphate | intracellular | 6.2.1.13 | acs | -
Acetyl-CoA:carbon-dioxide ligase (ADP-forming) | H(+) + malonyl-CoA(5-) + ADP + phosphate ⇌ acetyl-CoA(4-) + ATP + bicarbonate | intracellular | 6.4.1.2 | HQ_RS09725 | -
Acetyl-CoA:formate C-acetyltransferase | CoA + pyruvate ⇌ acetyl-CoA(4-) + formate | intracellular | 1.97.1.4, 2.3.1.54 | HQ_RS00465 | -
pyruvate:ferredoxin 2-oxidoreductase (CoA-acetylating) | H(+) + CO(2) + reduced ferredoxin + acetyl-CoA(4-) ⇌ CoA + oxidized ferredoxin + pyruvate | intracellular | 1.2.7.-, 1.2.7.1 | HQ_RS00465 or MetaCyc_GJSR_2479_MONOMER or MetaCyc_GJSR_2480_MONOMER | -
ATP:pyruvate 2-O-phosphotransferase | pyruvate + ATP ⇌ H(+) + ADP + phosphoenolpyruvate | intracellular | 2.7.1.40 | pyk or ndk or ppsA or HQ_RS05260 or MetaCyc_GJSR_610_MONOMER | -
phosphate:oxaloacetate carboxy-lyase (adding phosphate;phosphoenolpyruvate-forming) | H(+) + oxaloacetate + phosphate ⇌ CO(2) + H2O + phosphoenolpyruvate | intracellular | 4.1.1.31 | ppc | -
(S)-Malate:NADP+ oxidoreductase(oxaloacetate-decarboxylating) | CO(2) + pyruvate + NADPH ⇌ NADP(+) + (S)-malate | intracellular | 1.1.1.38, 1.1.1.39, 1.1.1.40, 4.1.1.3 | HQ_RS08855 or MetaCyc_GJSR_1834_MONOMER | -
(S)-malate hydro-lyase (fumarate-forming) | H2O + fumarate(2-) ⇌ (S)-malate | intracellular | 4.2.1.2 | HQ_RS07505 or MetaCyc_GJSR_1562_MONOMER | -
(S)-malate:NAD+ oxidoreductase | H(+) + NADH(2-) + oxaloacetate ⇌ NAD(+) + (S)-malate | intracellular | 1.1.1.299, 1.1.1.37, 1.1.1.38 | mdh or MetaCyc_GJSR_2595_MONOMER | -
(S)-malate:NAD+ oxidoreductase (decarboxylating) | NAD(+) + (S)-malate ⇌ NADH(2-) + CO(2) + pyruvate | intracellular | 1.1.1.38, 1.1.1.39, 1.1.1.40, 4.1.1.3 | HQ_RS08855 or MetaCyc_GJSR_1834_MONOMER | -
pyruvate:thiamin diphosphate acetaldehydetransferase (decarboxylating) | H(+) + H(+) + pyruvate + Thiamine diphosphate ⇌ CO(2) + 2-Hydroxyethyl-ThPP | intracellular | 1.2.4.1, 2.2.1.6, 4.1.1.1 | ilvB or ilvN or HQ_RS00465 | -
R03270 | H(+) + [Dihydrolipoyllysine-residue acetyltransferase] S-acetyldihydrolipoyllysine + Thiamine diphosphate ⇌ 2-Hydroxyethyl-ThPP + Enzyme N6-(lipoyl)lysine | intracellular | 1.2.4.1 | HQ_RS00465 | -
enzyme N6-(dihydrolipoyl)lysine:NAD+ oxidoreductase | H(+) + NADH(2-) + Enzyme N6-(lipoyl)lysine ⇌ dihydrolipoylprotein + NAD(+) | intracellular | 1.8.1.4 | HQ_RS00465 or HQ_RS02740 or HQ_RS02745 or HQ_RS12035 or HQ_RS12040 | -
acetyl-CoA:enzyme N6-(dihydrolipoyl)lysine S-acetyltransferase | dihydrolipoylprotein + acetyl-CoA(4-) ⇌ CoA + [Dihydrolipoyllysine-residue acetyltransferase] S-acetyldihydrolipoyllysine | intracellular | 2.3.1.12 | HQ_RS00465 | -
acetaldehyde:NAD+ oxidoreductase (CoA-acetylating) | H(+) + NADH(2-) + acetyl-CoA(4-) ⇌ CoA + acetaldehyde + NAD(+) | intracellular | 1.2.1.10 | MetaCyc_GJSR_443_MONOMER or MetaCyc_GJSR_1045_MONOMER | -
ATP:oxaloacetate carboxy-lyase (transphosphorylating;phosphoenolpyruvate-forming) | CO(2) + ADP + phosphoenolpyruvate ⇌ ATP + oxaloacetate | intracellular | 4.1.1.49 | ppc | -
GTP:oxaloacetate carboxy-lyase (adding GTP;phosphoenolpyruvate-forming) | H(+) + oxaloacetate + GTP ⇌ CO(2) + GDP(2-) + phosphoenolpyruvate | intracellular | 4.1.1.32 | ppc | -
ITP:oxaloacetate carboxy-lyase (adding ITP; phosphoenolpyruvate-forming) | H(+) + CO(2) + phosphoenolpyruvate + IDP ⇌ ITP(3-) + oxaloacetate | intracellular | 4.1.1.32, 4.1.1.49 | ppc | -
(S)-malate:NADP+ oxidoreductase | H(+) + oxaloacetate + NADPH ⇌ NADP(+) + (S)-malate | intracellular | 1.1.1.299, 1.1.1.82 | mdh | -
acetyl-CoA:glyoxylate C-acetyltransferase (thioester-hydrolysing, carboxymethyl-forming) | H2O + acetyl-CoA(4-) + glyoxylate ⇌ H(+) + CoA + (S)-malate | intracellular | 2.3.3.9, 4.1.3.2 | MetaCyc_GJSR_768_MONOMER | -
ATP:pyruvate,water phosphotransferase | H2O + pyruvate + ATP ⇌ 2 H(+) + AMP + phosphoenolpyruvate + phosphate | intracellular | 2.7.9.2 | ppsA or HQ_RS05260 or pyk or MetaCyc_GJSR_607_MONOMER or MetaCyc_GJSR_1103_MONOMER | -
NTP:pyruvate O2-phosphotransferase | pyruvate + ribonucleoside triphosphate ⇌ ribonucleoside diphosphate + phosphoenolpyruvate | intracellular | 2.7.1.40 | pyk or ppsA or HQ_RS05260 | -
acetyl-CoA:3-methyl-2-oxobutanoate C-acetyltransferase (thioester-hydrolysing, carboxymethyl-forming) | H2O + acetyl-CoA(4-) + 3-methyl-2-oxobutanoate ⇌ H(+) + CoA + (2S)-2-isopropylmalate(2-) | intracellular | 2.3.3.13, 4.1.3.12 | MetaCyc_GJSR_310_MONOMER | -
Succinate:ubiquinone oxidoreductase | succinate(2-) + Ubiquinone ⇌ Ubiquinol + fumarate(2-) | intracellular | 1.3.5.1 | HQ_RS07360 or HQ_RS10175 or HQ_RS10180 or HQ_RS10185 or sdhC | -

Genes: HQ_RS05000, MetaCyc_GJSR_443_MONOMER, MetaCyc_GJSR_1045_MONOMER, pyk, ndk, ppsA, HQ_RS05260, MetaCyc_GJSR_610_MONOMER, HQ_RS00465, HQ_RS02740, HQ_RS02745, HQ_RS12035, HQ_RS12040, HQ_RS07505, MetaCyc_GJSR_1562_MONOMER, mdh, MetaCyc_GJSR_2595_MONOMER, ppc, MetaCyc_GJSR_607_MONOMER, MetaCyc_GJSR_1103_MONOMER, HQ_RS00660, HQ_RS03120, HQ_RS03710, HQ_RS10665, MetaCyc_GJSR_769_MONOMER, MetaCyc_GJSR_2195_MONOMER, HQ_RS01945, HQ_RS10920, MetaCyc_GJSR_402_MONOMER, MetaCyc_GJSR_2255_MONOMER, HQ_RS08855, MetaCyc_GJSR_1834_MONOMER, acs, HQ_RS02685, ilvB, ilvN, HQ_RS09725, MetaCyc_GJSR_2479_MONOMER, MetaCyc_GJSR_2480_MONOMER, HQ_RS07360, HQ_RS10175, HQ_RS10180, HQ_RS10185, sdhC, MetaCyc_GJSR_768_MONOMER, MetaCyc_GJSR_310_MONOMER